Nicotinate and nicotinamide metabolism in Penicillium chrysogenum
Subsystem of Penicillium chrysogenum genome-scale model (SysBioChalmers/RAVEN), a genome-scale metabolic model of Penicillium chrysogenum. It holds 10 reactions.

1. nicotinamide amidohydrolase, EC 3.5.1.19
   NH3 + nicotinate <-> H2O + nicotinamide  (cytosol)

2. NADPH:NAD+ oxidoreductase, EC 1.6.1.2
   NADH + NADP(+) -> NAD(+) + NADPH  (mitochondria)

3. NAD+ phosphohydrolase, EC 3.6.1.22
   H2O + NAD(+) -> AMP + nicotinamide mononucleotide  (mitochondria)

4. ATP:NADH 2'-phosphotransferase, EC 2.7.1.86
   ATP + NADH -> ADP + NADPH  (mitochondria)

5. ribosylnicotinate kinase, EC 2.7.1.22
   ATP + nicotinate D-ribonucleoside -> ADP + nicotinate D-ribonucleotide  (cytosol)

6. ATP:nicotinamide-nucleotide adenylyltransferase, EC 2.7.7.1
   ATP + nicotinate D-ribonucleotide -> deamido-NAD(+) + diphosphate  (cytosol)

7. deamido-NAD+:L-glutamine amido-ligase (AMP-forming), EC 6.3.5.1
   ATP + deamido-NAD(+) + H2O + L-glutamine -> AMP + diphosphate + L-glutamate + NAD(+)  (cytosol)

8. ATP:NAD+ 2'-phosphotransferase, EC 2.7.1.23
   ATP + NAD(+) -> ADP + NADP(+)  (cytosol)

9. spontaneous conversion
   2-amino-3-carboxymuconate semialdehyde -> H2O + quinolinate  (cytosol)

10. nicotinate-nucleotide pyrophosphorylase, EC 2.4.2.19
   5-phospho-alpha-D-ribose 1-diphosphate + quinolinate -> CO2 + diphosphate + nicotinate D-ribonucleotide  (cytosol)